Reactions with no subsystem in Bacillus subtilis subsp. subtilis str. 168 (part 2 of 2)
Subsystem of Bacillus subtilis subsp. subtilis str. 168_GCF_000009045.1.seed (wupeng1998/PEAR), a genome-scale metabolic model of Bacillus subtilis subsp. subtilis str. 168. It holds 354 reactions and 264 genes.

177. anteisoheptadecanoyl-lipoteichoic acid synthesis (n=24), unlinked, D-alanine substituted (rxn10320_c0)
   24 ATP + 24 D-Alanine + Anteisoheptadecanoyllipoteichoic acid (n=24), linked, unsubstituted -> 24 PPi + 24 AMP + 48 H+ + Anteisoheptadecanoyllipoteichoic acid (n=24), linked, D-alanine substituted  (cytosol)
   Genes: dltD

178. NAD kinase (dTTP) (rxn10060_c0), EC 2.7.1.23
   NAD + TTP -> NADP + H+ + dTDP  (cytosol)
   Genes: ppnKA

179. methionyl aminopeptidase (rxn12638_c0)
   H2O + gly-pro-L -> Glycine + L-Proline  (cytosol)
   Genes: mapB or mapA or papA or pepA

180. proline oxidase (rxn13741_c0), EC 1.5.1.2
   L-Proline + Ubiquinone-8 -> H+ + 1-Pyrroline-5-carboxylate + Ubiquinol-8  (cytosol)
   Genes: putB or putM

181. FACOAL150(anteiso) (rxn05248_c0), EC 6.2.1.3
   ATP + CoA + fa4 -> PPi + AMP + fa4coa  (cytosol)
   Genes: ydaB or lcfA or lcfB or yhfT or ldeI

182. N-Acetyl-D-glucosamine(anhydrous)N-Acetylmuramyl-tetrapeptide beta -1,4-N-acetylglucosaminidase (rxn08078_c0)
   H2O + N-Acetyl-D-glucosamine(anhydrous)N-Acetylmuramyl-tetrapeptide <-> N-Acetyl-D-glucosamine + 1,6-anhydrous-N-Acetylmuramyl-tetrapeptide  (cytosol)
   Genes: nagZ

183. anhydrous-N-Acetylmuramyl-tetrapeptide amidase (rxn08124_c0)
   H2O + 1,6-anhydrous-N-Acetylmuramyl-tetrapeptide <-> L-alanine-D-glutamate-meso-2,6-diaminoheptanedioate-D-alanine + 1,6-anhydrous-N-Acetylmuramate  (cytosol)
   Genes: xlyB or blyA or yrvJ or xlyA or cwlH or cwlA or lytC

184. N-Acetyl-D-glucosamine(anhydrous)N-Acetylmuramyl-tetrapeptide amidase (rxn08076_c0)
   H2O + N-Acetyl-D-glucosamine(anhydrous)N-Acetylmuramyl-tetrapeptide <-> L-alanine-D-glutamate-meso-2,6-diaminoheptanedioate-D-alanine + N-Acetyl-D-glucosamine(anhydrous)N-Acetylmuramic acid  (cytosol)
   Genes: xlyB or blyA or yrvJ or xlyA or cwlH or cwlA or lytC

185. N-Acetyl-D-glucosamine(anhydrous)N-Acetylmuramyl-tripeptide amidase (rxn08073_c0)
   H2O + N-Acetyl-D-glucosamine(anhydrous)N-Acetylmuramyl-tripeptide <-> L-alanine-D-glutamate-meso-2,6-diaminoheptanedioate + N-Acetyl-D-glucosamine(anhydrous)N-Acetylmuramic acid  (cytosol)
   Genes: xlyB or blyA or yrvJ or xlyA or cwlH or cwlA or lytC

186. anhydrous-N-Acetylmuramyl-tripeptide amidase (rxn08123_c0)
   H2O + 1,6-anhydrous-N-Acetylmuramyl-tripeptide <-> L-alanine-D-glutamate-meso-2,6-diaminoheptanedioate + 1,6-anhydrous-N-Acetylmuramate  (cytosol)
   Genes: xlyB or blyA or yrvJ or xlyA or cwlH or cwlA or lytC

187. lactate oxidation (rxn08792_c0), EC 1.1.2.3
   L-Lactate + Ubiquinone-8 -> Pyruvate + Ubiquinol-8  (cytosol)
   Genes: lctE

188. isopentadecanoyl-Diacylglycerol kinase (rxn10256_c0), EC 2.7.1.107
   ATP + 1,2-Diisopentadecanoyl-sn-glycerol <-> ADP + 1,2-diisopentadecanoyl-sn-glycerol 3-phosphate  (cytosol)
   Genes: unpK

189. isopentadecanoyl-phosphatidate cytidylyltransferase (rxn10223_c0), EC 2.7.7.41
   CTP + 1,2-diisopentadecanoyl-sn-glycerol 3-phosphate -> PPi + H+ + CDP-1,2-diisopentadecanoylglycerol  (cytosol)
   Genes: cdsA

190. 8-methyl-trans-dec-2-enoyl-ACP:NAD+ oxidoreductase (A-specific) (rxn05435_c0), EC 1.3.1.0
   NADH + H+ + 8-methyl-trans-dec-2-enoyl-ACP -> NAD + 8-methyl-decanoyl-ACP  (cytosol)
   Genes: fabI

191. diacylglycerol kinase (n-C18:1) (rxn08300_c0), EC 2.7.1.107
   ATP + 1,2-Diacyl-sn-glycerol dioctadec-11-enoyl <-> ADP + 1,2-dioctadec-11-enoyl-sn-glycerol 3-phosphate  (cytosol)
   Genes: unpK

192. CDP-diacylglycerol synthetase (n-C18:1) (rxn08312_c0), EC 2.7.7.41
   CTP + 1,2-dioctadec-11-enoyl-sn-glycerol 3-phosphate -> PPi + H+ + CDP-1,2-dioctadec-11-enoylglycerol  (cytosol)
   Genes: cdsA

193. diacylglycerol kinase (n-C16:0) (rxn08297_c0), EC 2.7.1.107
   ATP + 1,2-Diacyl-sn-glycerol dihexadecanoyl -> ADP + 1,2-dihexadecanoyl-sn-glycerol 3-phosphate  (cytosol)
   Genes: unpK

194. CDP-diacylglycerol synthetase (n-C16:0) (rxn08309_c0), EC 2.7.7.41
   CTP + 1,2-dihexadecanoyl-sn-glycerol 3-phosphate -> PPi + H+ + CDP-1,2-dihexadecanoylglycerol  (cytosol)
   Genes: cdsA

195. 14-methyl-trans-pentadec-2-enoyl-ACP:NAD+ oxidoreductase (A-specific) (rxn05450_c0), EC 1.3.1.0
   NADH + H+ + 14-methyl-trans-pentadec-2-enoyl-ACP -> NAD + 14-methyl-pentadecanoyl-ACP  (cytosol)
   Genes: fabI

196. Undecaprenyl-diphospho-N-acetylmuramoyl-(N-acetylglucosamine)- (rxn03406_c0), EC 6.3.1.2
   ATP + NH3 + Undecaprenyl-diphospho-N-acetylmuramoyl-(N-acetylglucosamine)-L-alanyl-D-glutamyl-L-lysyl-D-alanyl-D-alanine -> ADP + Phosphate + H+ + Undecaprenyl-diphospho-N-acetylmuramoyl-(N-acetylglucosamine)-L-alanyl-D-glutaminyl-L-lysyl-D-alanyl-D-alanine  (cytosol)
   Genes: glnA

197. 10-methyl-trans-undec-2-enoyl-ACP:NAD+ oxidoreductase (A-specific) (rxn05448_c0), EC 1.3.1.0
   NADH + H+ + 10-methyl-trans-undec-2-enoyl-ACP -> NAD + 10-methyl-undecanoyl-ACP  (cytosol)
   Genes: fabI

198. 6-methyl-trans-hept-2-enoyl-ACP:NAD+ oxidoreductase (A-specific) (rxn05446_c0), EC 1.3.1.0
   NADH + H+ + 6-methyl-trans-hept-2-enoyl-ACP -> NAD + 6-methyl-heptanoyl-ACP  (cytosol)
   Genes: fabI

199. guanylate kinase (GMP:dATP) (rxn09562_c0)
   H+ + dATP + GMP <-> GDP + dADP  (cytosol)
   Genes: gmk

200. 6-methyl-3-hydroxy-octanoyl-ACP hydro-lyase (rxn05365_c0), EC 4.2.1.0
   6-methyl-3-hydroxy-octanoyl-ACP <-> H2O + 6-methyl-trans-oct-2-enoyl-ACP  (cytosol)
   Genes: fabZ

201. 6-methyl-trans-oct-2-enoyl-ACP:NAD+ oxidoreductase (A-specific) (rxn05434_c0), EC 1.3.1.0
   NADH + H+ + 6-methyl-trans-oct-2-enoyl-ACP -> NAD + 6-methyl-octanoyl-ACP  (cytosol)
   Genes: fabI

202. Isomaltose 6-alpha-D-glucanohydrolase (rxn01259_c0), EC 3.2.1.10
   H2O + Brachiose -> 2 D-Glucose  (cytosol)
   Genes: ycdG or mdxL

203. isotetradecanoyl-UDP-glucosyltransferase (monoglucosyl) (rxn10285_c0)
   UDP-glucose + 1,2-Diisotetradecanoyl-sn-glycerol <-> UDP + Monoglucosyl-1,2 diisotetradecanoylglycerol  (cytosol)
   Genes: ykoN

204. isotetradecanoyl-UDP-glucosyltransferase (diglucosyl) (rxn10276_c0)
   UDP-glucose + Monoglucosyl-1,2 diisotetradecanoylglycerol <-> UDP + Diglucosyl-1,2 diisotetradecanoylglycerol  (cytosol)
   Genes: ykoN

205. isotetradecanoyl-lipoteichoic acid synthesis (n=24), linked, unsubstituted (rxn10294_c0), EC 2.7.8.12
   24 CDPglycerol + Diglucosyl-1,2 diisotetradecanoylglycerol <-> 24 CMP + 24 H+ + Isotetradecanoyllipoteichoic acid (n=24), linked, unsubstituted  (cytosol)
   Genes: tagF

206. isotetradecanoyl-lipoteichoic acid synthesis (n=24), unlinked, D-alanine substituted (rxn10321_c0)
   24 ATP + 24 D-Alanine + Isotetradecanoyllipoteichoic acid (n=24), linked, unsubstituted -> 24 PPi + 24 AMP + 48 H+ + Isotetradecanoyllipoteichoic acid (n=24), linked, D-alanine substituted  (cytosol)
   Genes: dltD

207. isotetradecanoyl-lipoteichoic acid synthesis (n=24), linked, glucose substituted (rxn10303_c0), EC 2.4.1.52
   24 UDP-glucose + Isotetradecanoyllipoteichoic acid (n=24), linked, unsubstituted <-> 24 UDP + Isotetradecanoyllipoteichoic acid (n=24), linked, glucose substituted  (cytosol)
   Genes: tagE

208. isotetradecanoyl-lipoteichoic acid synthesis (n=24), linked, N-acetylglucosamine substituted (rxn10312_c0), EC 2.7.8.-
   24 UDP-N-acetylglucosamine + Isotetradecanoyllipoteichoic acid (n=24), linked, unsubstituted <-> 24 UDP + Isotetradecanoyllipoteichoic acid (n=24), linked, N-acetyl-D-glucosamine  (cytosol)
   Genes: tagO

209. murein D,D-carboxypeptidase (murein5p4p) (periplasm) (rxn08893_c0), EC 3.4.16.4
   H2O + two linked disacharide pentapeptide and tetrapeptide murein units (uncrosslinked, middle of chain) <-> D-Alanine + two linked disacharide tetrapeptide murein units (uncrosslinked, middle of chain)  (cytosol)
   Genes: dacC or dacA or ldcB or dacB or dacF

210. myristoyl-lipoteichoic acid synthesis (n=24), unlinked, D-alanine substituted (rxn10317_c0)
   24 ATP + 24 D-Alanine + Myristoyllipoteichoic acid (n=24), linked, unsubstituted -> 24 PPi + 24 AMP + 50 H+ + Myristoyllipoteichoic acid (n=24), linked, D-alanine substituted  (cytosol)
   Genes: dltD

211. isopentadecanoyl-lipoteichoic acid synthesis (n=24), unlinked, D-alanine substituted (rxn10322_c0)
   24 ATP + 24 D-Alanine + Isopentadecanoyllipoteichoic acid (n=24), linked, unsubstituted -> 24 PPi + 24 AMP + 48 H+ + Isopentadecanoyllipoteichoic acid (n=24), linked, D-alanine substituted  (cytosol)
   Genes: dltD

212. UDP-N-acetylmuramoyl-L-alanyl-D-gamma-glutamyl-meso-2,6-diaminopimelate-D-alanine L,D-carboxypeptidase (rxn09359_c0)
   H2O + UDP-N-acetylmuramoyl-L-alanyl-D-gamma-glutamyl-meso-2,6-diaminopimelate-D-alanine <-> D-Alanine + UDP-N-acetylmuramoyl-L-alanyl-D-gamma-glutamyl-meso-2-6-diaminopimelate  (cytosol)
   Genes: ldcA

213. palmitoyl-lipoteichoic acid synthesis (n=24), unlinked, D-alanine substituted (rxn10316_c0)
   24 ATP + 24 D-Alanine + Palmitoyllipoteichoic acid (n=24), linked, unsubstituted -> 24 PPi + 24 AMP + 48 H+ + Palmitoyllipoteichoic acid (n=24), linked, D-alanine substituted  (cytosol)
   Genes: dltD

214. isohexadecanoyl-lipoteichoic acid synthesis (n=24), unlinked, D-alanine substituted (rxn10324_c0)
   24 ATP + 24 D-Alanine + Isohexadecanoyllipoteichoic acid (n=24), linked, unsubstituted -> 24 PPi + 24 AMP + 48 H+ + Isohexadecanoyllipoteichoic acid (n=24), linked, D-alanine substituted  (cytosol)
   Genes: dltD

215. D-alanine-poly(phosphoribitol) ligase (rxn10191_c0), EC 6.1.1.13
   45 ATP + 45 D-Alanine + Prenol-45n teichoic acid -> 45 PPi + 45 AMP + 90 H+ + Prenol-45n teichoic acid-alanine substituted  (cytosol)
   Genes: dltB and dltD and dltA

216. isoheptadecanoyl-lipoteichoic acid synthesis (n=24), unlinked, D-alanine substituted (rxn10319_c0)
   24 ATP + 24 D-Alanine + Isoheptadecanoyllipoteichoic acid (n=24), linked, unsubstituted -> 24 PPi + 24 AMP + 48 H+ + Isoheptadecanoyllipoteichoic acid (n=24), linked, D-alanine substituted  (cytosol)
   Genes: dltD

217. murein D,D-carboxypeptidase (murein5px4p) (periplasm) (rxn08890_c0), EC 3.4.16.4
   H2O + two disacharide linked murein units, pentapeptide crosslinked tetrapeptide (A2pm->D-ala) (middle of chain) <-> D-Alanine + two disacharide linked murein units, tetrapeptide corsslinked tetrapeptide (A2pm->D-ala) (middle of chain)  (cytosol)
   Genes: dacC or dacA or ldcB or dacB or dacF

218. stearoyl-lipoteichoic acid synthesis (n=24), unlinked, D-alanine substituted (rxn10318_c0)
   24 ATP + 24 D-Alanine + Stearoyllipoteichoic acid (n=24), linked, unsubstituted -> 24 PPi + 24 AMP + 48 H+ + Stearoyllipoteichoic acid (n=24), linked, D-alanine substituted  (cytosol)
   Genes: dltD

219. murein D,D-endopeptidase (murein4px4p) (periplasm) (rxn08895_c0)
   H2O + two disacharide linked murein units, tetrapeptide corsslinked tetrapeptide (A2pm->D-ala) (middle of chain) <-> two linked disacharide tetrapeptide murein units (uncrosslinked, middle of chain)  (cytosol)
   Genes: dacC or dacA or ldcB or dacB or dacF

220. 3-hydroxyacyl-[acyl-carrier-protein] dehydratase (n-C18:1) (rxn07980_c0), EC 4.2.1.61
   (R)-3-hydroxy-cis-vacc-11-enoyl-[acyl-carrier protein] <-> H2O + trans-3-cis-11-vacceoyl-[acyl-carrier protein]  (cytosol)
   Genes: fabZ

221. Ferrocytochrome-c:oxygen oxidoreductase (rxn00058_c0), EC 1.7.2.1, 1.9.3.1
   O2 + 4 H+ + 4 Cytochrome c2+ -> 2 H2O + 4 Cytochrome c3+  (cytosol)
   Genes: ctaF or ctaD or ctaC or ctaE

222. N-(omega)-Hydroxyarginine,NADPH:oxygen oxidoreductase (rxn00082_c0), EC 1.14.13.39
   NADPH + O2 + 2 N-(omega)-Hydroxyarginine -> NADP + 5 H+ + 2 Citrulline + 2 NO  (cytosol)
   Genes: nosA

223. nitric oxide, NAD(P)H2:oxygen oxidoreductase (rxn03990_c0), EC 1.14.12.17
   NADH + 2 O2 + 2 NO -> NAD + H+ + 2 Nitrate  (cytosol)
   Genes: hmpA

224. nitric oxide, NADPH2:oxygen oxidoreductase (rxn03991_c0), EC 1.14.12.17
   NADPH + 2 O2 + 2 NO -> NADP + H+ + 2 Nitrate  (cytosol)
   Genes: hmpA

225. Acetyl-CoA:maltose O-acetyltransferase (rxn01133_c0), EC 2.3.1.79
   Acetyl-CoA + Maltose -> CoA + Acetyl-maltose  (cytosol)
   Genes: maa

226. aminopeptidase (rxn12643_c0), EC 3.4.13.18
   H2O + Ala-Leu -> L-Alanine + L-Leucine  (cytosol)
   Genes: mapB or mapA or papA or pepA

227. FACOAL170(anteiso) (rxn05251_c0), EC 6.2.1.3
   ATP + CoA + fa12 -> PPi + AMP + fa12coa  (cytosol)
   Genes: ydaB or lcfA or lcfB or yhfT or ldeI

228. dTDP-6-deoxy-L-mannose:NADP+ 4-oxidoreductase (rxn03269_c0), EC 1.1.1.133
   NADP + GDP-L-rhamnose <-> NADPH + H+ + GDP-4-oxo-L-rhamnose  (cytosol)
   Genes: spsL or spsK

229. isohexadecanoyl-Diacylglycerol kinase (rxn10258_c0), EC 2.7.1.107
   ATP + 1,2-Diisohexadecanoyl-sn-glycerol -> ADP + 1,2-diisohexadecanoyl-sn-glycerol 3-phosphate  (cytosol)
   Genes: unpK

230. isohexadecanoyl-phosphatidate cytidylyltransferase (rxn10225_c0), EC 2.7.7.41
   CTP + 1,2-diisohexadecanoyl-sn-glycerol 3-phosphate -> PPi + H+ + CDP-1,2-diisohexadecanoylglycerol  (cytosol)
   Genes: cdsA

231. Lysophospholipase L2 (2-acylglycerophosphoglycerol, n-C14:1) (rxn08847_c0), EC 3.1.1.5
   H2O + 2-Acyl-sn-glycero-3-phosphoglycerol tetradec-7-enoyl -> H+ + Glycerophosphoglycerol + tetradecenoate  (cytosol)
   Genes: ytpA

232. iron (III) dicitrate transport via ABC system (rxn05557_c0)
   H2O [cytosol] + ATP [cytosol] + 2 Citrate [extracellular] + fe3 [extracellular] -> ADP [cytosol] + Phosphate [cytosol] + H+ [cytosol] + 2 Citrate [cytosol] + fe3 [cytosol]
   Genes: feuV

233. NADH:hydrogen-peroxide oxidoreductase (rxn00066_c0), EC 1.11.1.1
   NADH + H2O2 + H+ -> 2 H2O + NAD  (cytosol)
   Genes: ahpC or ahpF

234. FMNH2-dependent monooxygenase (butanesulfonate) (rxn08470_c0), EC 1.14.14.5
   O2 + FMNH2 + butanesulfonate -> H2O + FMN + H+ + Sulfite + Butanal  (cytosol)
   Genes: ssuD

235. 1-Deoxy-D-xylulose kinase (rxn08380_c0), EC 2.7.1.-
   ATP + 1-Deoxy-D-xylulose -> ADP + H+ + 1-deoxy-D-xylulose5-phosphate  (cytosol)
   Genes: xylB

236. Maltodextrin glucosidase (dextrin) (rxn09989_c0)
   5 H2O + Dextrin -> 6 D-Glucose  (cytosol)
   Genes: ycdG or mdxL

237. 3-Phospho-D-glyceroyl phosphate phosphohydrolase (rxn01103_c0), EC 3.6.1.7
   H2O + 1,3-Bisphospho-D-glycerate -> Phosphate + H+ + 3-Phosphoglycerate  (cytosol)
   Genes: acyP

238. Arbutin 6-phosphate glucohydrolase (rxn08025_c0), EC 3.2.1.86
   H2O + Arbutin-6P <-> D-glucose-6-phosphate + Quinol  (cytosol)
   Genes: bglA or gmuD or bglC or licH or bglH

239. isoheptadecanoyl-UDP-glucosyltransferase (monoglucosyl) (rxn10283_c0)
   UDP-glucose + 1,2-Diisoheptadecanoyl-sn-glycerol <-> UDP + Monoglucosyl-1,2 diisoheptadecanoylglycerol  (cytosol)
   Genes: ykoN

240. isoheptadecanoyl-UDP-glucosyltransferase (diglucosyl) (rxn10274_c0)
   UDP-glucose + Monoglucosyl-1,2 diisoheptadecanoylglycerol <-> UDP + Diglucosyl-1,2 diisoheptadecanoylglycerol  (cytosol)
   Genes: ykoN

241. isoheptadecanoyl-lipoteichoic acid synthesis (n=24), linked, unsubstituted (rxn10292_c0), EC 2.7.8.12
   24 CDPglycerol + Diglucosyl-1,2 diisoheptadecanoylglycerol <-> 24 CMP + 24 H+ + Isoheptadecanoyllipoteichoic acid (n=24), linked, unsubstituted  (cytosol)
   Genes: tagF

242. 11-methyl-trans-dodec-2-enoyl-ACP:NAD+ oxidoreductase (A-specific) (rxn05442_c0), EC 1.3.1.0
   NADH + H+ + 11-methyl-trans-dodec-2-enoyl-ACP -> NAD + 11-methyl-dodecanoyl-ACP  (cytosol)
   Genes: fabI

243. 13-methyl-3-hydroxy-tetra-decanoyl-ACP hydro-lyase (rxn05402_c0), EC 4.2.1.0
   13-methyl-3-hydroxy-tetra-decanoyl-ACP <-> H2O + 13-methyl-trans-tetra-dec-2-enoyl-ACP  (cytosol)
   Genes: fabZ

244. 13-methyl-trans-tetra-dec-2-enoyl-ACP:NAD+ oxidoreductase (A-specific) (rxn05443_c0), EC 1.3.1.0
   NADH + H+ + 13-methyl-trans-tetra-dec-2-enoyl-ACP -> NAD + 13-methyl-tetra-decanoyl-ACP  (cytosol)
   Genes: fabI

245. 6-phospho-beta-glucosidase (rxn09992_c0)
   H2O + Salicin-6P -> D-glucose-6-phosphate + Saligenin  (cytosol)
   Genes: bglA or gmuD or bglC or licH or bglH

246. isoheptadecanoyl-Diacylglycerol kinase (rxn10253_c0), EC 2.7.1.107
   ATP + 1,2-Diisoheptadecanoyl-sn-glycerol <-> ADP + 1,2-diisoheptadecanoyl-sn-glycerol 3-phosphate  (cytosol)
   Genes: unpK

247. isoheptadecanoyl-phosphatidate cytidylyltransferase (rxn10220_c0), EC 2.7.7.41
   CTP + 1,2-diisoheptadecanoyl-sn-glycerol 3-phosphate -> PPi + H+ + CDP-1,2-diisoheptadecanoylglycerol  (cytosol)
   Genes: cdsA

248. 3-hydroxyacyl-[acyl-carrier-protein] dehydratase (n-C18:0) (rxn07979_c0), EC 4.2.1.61
   R-3-Hydroxyoctadecanoyl-acyl-carrierprotein- <-> H2O + trans-octadec-2-enoyl-[acyl-carrier protein]  (cytosol)
   Genes: fabZ

249. enoyl-[acyl-carrier-protein] reductase (NADH) (n-C18:0) (rxn08396_c0), EC 1.3.1.9
   NADH + H+ + trans-octadec-2-enoyl-[acyl-carrier protein] <-> NAD + Octadecanoyl-ACP  (cytosol)
   Genes: fabI

250. 3-Oxooctodecanoyl-ACP:malonyl-[acyl-carrier-protein] C-acyltransferase (decarboxylating) (rxn05460_c0), EC 2.3.1.0
   hexadecanoyl-acp + Malonyl-acyl-carrierprotein- -> CO2 + ACP + 3-Oxooctodecanoyl-ACP  (cytosol)
   Genes: fabF

251. 3-Hydroxyoctodecanoyl-ACP:NADP+ oxidoreductase (rxn05461_c0), EC 1.1.1.0
   NADPH + H+ + 3-Oxooctodecanoyl-ACP <-> NADP + 3-Hydroxyoctodecanoyl-ACP  (cytosol)
   Genes: fabG

252. trans-Octodec-2-enoyl-ACP hydro-lyase (rxn05462_c0), EC 4.2.1.0
   3-Hydroxyoctodecanoyl-ACP <-> H2O + trans-Octodec-2-enoyl-ACP  (cytosol)
   Genes: fabZ

253. Octodecanoyl-ACP:NADP+ oxidoreductase (A-specific) (rxn05463_c0), EC 1.3.1.0
   NADPH + H+ + trans-Octodec-2-enoyl-ACP -> NADP + Octodecanoyl-ACP  (cytosol)
   Genes: fabL

254. stearyl-ACP:[acyl-carrier-protein] transferase (rxn05459_c0), EC 2.3.1.3
   CoA + H+ + Octodecanoyl-ACP -> strcoa + ACP  (cytosol)

255. stearoyl-1-acylglycerol-3-phosphate O-acyltransferase (rxn10213_c0), EC 2.3.1.51
   H+ + strcoa + 1-octadecanoyl-sn-glycerol 3-phosphate -> CoA + 1,2-dioctadecanoyl-sn-glycerol 3-phosphate  (cytosol)

256. CDP-diacylglycerol synthetase (n-C18:0) (rxn08311_c0), EC 2.7.7.41
   CTP + 1,2-dioctadecanoyl-sn-glycerol 3-phosphate -> PPi + H+ + CDP-1,2-dioctadecanoylglycerol  (cytosol)
   Genes: cdsA

257. Phosphatidate phosphatase (n-C18:0) (rxn09067_c0), EC 3.1.3.4
   H2O + 1,2-dioctadecanoyl-sn-glycerol 3-phosphate -> Phosphate + H+ + 1,2-Diacyl-sn-glycerol dioctadecanoyl  (cytosol)

258. stearoyl-UDP-glucosyltransferase (monoglucosyl) (rxn10282_c0)
   UDP-glucose + 1,2-Diacyl-sn-glycerol dioctadecanoyl <-> UDP + Monoglucosyl-1,2 distearoylglycerol  (cytosol)
   Genes: ykoN

259. stearoyl-UDP-glucosyltransferase (diglucosyl) (rxn10273_c0)
   UDP-glucose + Monoglucosyl-1,2 distearoylglycerol <-> UDP + Diglucosyl-1,2 distearoylglycerol  (cytosol)
   Genes: ykoN

260. stearoyl-lipoteichoic acid synthesis (n=24), linked, unsubstituted (rxn10291_c0), EC 2.7.8.12
   24 CDPglycerol + Diglucosyl-1,2 distearoylglycerol <-> 24 CMP + 24 H+ + Stearoyllipoteichoic acid (n=24), linked, unsubstituted  (cytosol)
   Genes: tagF

261. stearoyl-lipoteichoic acid synthesis (n=24), linked, N-acetylglucosamine substituted (rxn10309_c0), EC 2.7.8.-
   24 UDP-N-acetylglucosamine + Stearoyllipoteichoic acid (n=24), linked, unsubstituted <-> 24 UDP + Stearoyllipoteichoic acid (n=24), linked, N-acetyl-D-glucosamine  (cytosol)
   Genes: tagO

262. stearoyl-lipoteichoic acid synthesis (n=24), linked, glucose substituted (rxn10300_c0), EC 2.4.1.52
   24 UDP-glucose + Stearoyllipoteichoic acid (n=24), linked, unsubstituted <-> 24 UDP + Stearoyllipoteichoic acid (n=24), linked, glucose substituted  (cytosol)
   Genes: tagE

263. diacylglycerol kinase (n-C18:0) (rxn08299_c0), EC 2.7.1.107
   ATP + 1,2-Diacyl-sn-glycerol dioctadecanoyl -> ADP + 1,2-dioctadecanoyl-sn-glycerol 3-phosphate  (cytosol)
   Genes: unpK

264. anteisopentadecanoyl-Diacylglycerol kinase (rxn10257_c0), EC 2.7.1.107
   ATP + 1,2-Dianteisopentadecanoyl-sn-glycerol <-> ADP + 1,2-dianteisopentadecanoyl-sn-glycerol 3-phosphate  (cytosol)
   Genes: unpK

265. anteisopentadecanoyl-phosphatidate cytidylyltransferase (rxn10224_c0), EC 2.7.7.41
   CTP + 1,2-dianteisopentadecanoyl-sn-glycerol 3-phosphate -> PPi + H+ + CDP-1,2-dianteisopentadecanoylglycerol  (cytosol)
   Genes: cdsA

266. FMN-dependent monooxygenase (taurine) (rxn05737_c0), EC 1.14.14.5
   O2 + Taurine + FMNH2 -> H2O + FMN + H+ + Sulfite + Aminoacetaldehyde  (cytosol)
   Genes: ssuD

267. aldehyde dehydrogenase (aminoacetaldehyde, NAD) (rxn05735_c0)
   H2O + NAD + Aminoacetaldehyde -> NADH + Glycine + 2 H+  (cytosol)
   Genes: aldX or ywdH or vdhT or dhaS or aldY

268. 9-methyl-3-hydroxy-decanoyl-ACP hydro-lyase (rxn05394_c0), EC 4.2.1.0
   9-methyl-3-hydroxy-decanoyl-ACP <-> H2O + 9-methyl-trans-dec-2-enoyl-ACP  (cytosol)
   Genes: fabZ

269. 9-methyl-trans-dec-2-enoyl-ACP:NAD+ oxidoreductase (A-specific) (rxn05441_c0), EC 1.3.1.0
   NADH + H+ + 9-methyl-trans-dec-2-enoyl-ACP -> NAD + 9-methyl-decanoyl-ACP  (cytosol)
   Genes: fabI

270. Lysophospholipase L2 (2-acylglycerophosphoethanolamine, n-C14:1) (rxn08840_c0), EC 3.1.1.5
   H2O + 2-Acyl-sn-glycero-3-phosphoethanolamine tetradec-7-enoyl -> H+ + Glycerophosphoethanolamine + tetradecenoate  (cytosol)
   Genes: ytpA

271. ATP:5-dehydro-2-deoxy-D-gluconate 6-phosphotransferase (rxn03932_c0)
   ATP + DKH -> ADP + H+ + DKHP  (cytosol)
   Genes: iolC

272. 10-methyl-trans-dodec-2-enoyl-ACP:NAD+ oxidoreductase (A-specific) (rxn05436_c0), EC 1.3.1.0
   NADH + H+ + 10-methyl-trans-dodec-2-enoyl-ACP -> NAD + 10-methyl-dodecanoyl-ACP  (cytosol)
   Genes: fabI

273. FACOAL140(ISO) (rxn05247_c0), EC 6.2.1.3
   ATP + CoA + fa1 -> PPi + AMP + fa1coa  (cytosol)
   Genes: ydaB or lcfA or lcfB or yhfT or ldeI

274. N,N-dimethyl-1,4-phenylenediamine, aniline:NADP+ oxidoreductase (rxn14023_c0), EC 1.7.1.6
   2 NADP + Aniline + p-Amino-N,N-dimethylaniline <-> 2 NADPH + 2 H+ + Methyl yellow  (cytosol)
   Genes: azr

275. FMNH2-dependent monooxygenase (ethanesulfonate) (rxn08469_c0)
   O2 + FMNH2 + ethanesulfonate -> H2O + FMN + H+ + Acetaldehyde + Sulfite  (cytosol)
   Genes: ssuD

276. PPTT (rxn03892_c0), EC 2.5.1.-, 2.5.1.33
   Isopentenyldiphosphate + pendp -> PPi + H+ + all-trans-Hexaprenyl diphosphate  (cytosol)
   Genes: hepT or hepS

277. trans-hexaprenyltranstransferase (rxn03891_c0), EC 2.5.1.-, 2.5.1.30
   Isopentenyldiphosphate + all-trans-Hexaprenyl diphosphate -> PPi + H+ + all-trans-Heptaprenyl diphosphate  (cytosol)
   Genes: hepS and hepT

278. 4-methyl-trans-pent-2-enoyl-ACP:NAD+ oxidoreductase (A-specific) (rxn05445_c0), EC 1.3.1.0
   NADH + H+ + 4-methyl-trans-pent-2-enoyl-ACP -> NAD + 4-methyl-pentanoyl-ACP  (cytosol)
   Genes: fabI

279. 12-methyl-trans-tridec-2-enoyl-ACP:NAD+ oxidoreductase (A-specific) (rxn05449_c0), EC 1.3.1.0
   NADH + H+ + 12-methyl-trans-tridec-2-enoyl-ACP -> NAD + 12-methyl-tridecanoyl-ACP  (cytosol)
   Genes: fabI

280. FACOAL170(ISO) (rxn05252_c0), EC 6.2.1.3
   ATP + CoA + fa11 -> PPi + AMP + fa11coa  (cytosol)
   Genes: ydaB or lcfA or lcfB or yhfT or ldeI

281. Lysophospholipase L1 (2-acylglycerophosphoethanolamine, n-C18:0) (periplasm) (rxn08808_c0), EC 3.1.1.5
   H2O + H+ + L-2-Lysophosphatidylethanolamine -> Glycerophosphoethanolamine + ocdca  (cytosol)
   Genes: ytpA

282. isohexadecanoyl-UDP-glucosyltransferase (monoglucosyl) (rxn10288_c0)
   UDP-glucose + 1,2-Diisohexadecanoyl-sn-glycerol <-> UDP + Monoglucosyl-1,2 diisohexadecanoylglycerol  (cytosol)
   Genes: ykoN

283. isohexadecanoyl-UDP-glucosyltransferase (diglucosyl) (rxn10279_c0)
   UDP-glucose + Monoglucosyl-1,2 diisohexadecanoylglycerol <-> UDP + Diglucosyl-1,2 diisohexadecanoylglycerol  (cytosol)
   Genes: ykoN

284. isohexadecanoyl-lipoteichoic acid synthesis (n=24), linked, unsubstituted (rxn10297_c0), EC 2.7.8.12
   24 CDPglycerol + Diglucosyl-1,2 diisohexadecanoylglycerol <-> 24 CMP + 24 H+ + Isohexadecanoyllipoteichoic acid (n=24), linked, unsubstituted  (cytosol)
   Genes: tagF

285. isohexadecanoyl-lipoteichoic acid synthesis (n=24), linked, glucose substituted (rxn10306_c0), EC 2.4.1.52
   24 UDP-glucose + Isohexadecanoyllipoteichoic acid (n=24), linked, unsubstituted <-> 24 UDP + Isohexadecanoyllipoteichoic acid (n=24), linked, glucose substituted  (cytosol)
   Genes: tagE

286. isohexadecanoyl-lipoteichoic acid synthesis (n=24), linked, N-acetylglucosamine substituted (rxn10315_c0), EC 2.7.8.-
   24 UDP-N-acetylglucosamine + Isohexadecanoyllipoteichoic acid (n=24), linked, unsubstituted <-> 24 UDP + Isohexadecanoyllipoteichoic acid (n=24), linked, N-acetyl-D-glucosamine  (cytosol)
   Genes: tagO

287. palmitoyl-UDP-glucosyltransferase (monoglucosyl) (rxn10280_c0)
   UDP-glucose + 1,2-Diacyl-sn-glycerol dihexadecanoyl <-> UDP + Monoglucosyl-1,2 dipalmitoylglycerol  (cytosol)
   Genes: ykoN

288. palmitoyl-UDP-glucosyltransferase (diglucosyl) (rxn10271_c0)
   UDP-glucose + Monoglucosyl-1,2 dipalmitoylglycerol <-> UDP + Diglucosyl-1,2 dipalmitoylglycerol  (cytosol)
   Genes: ykoN

289. palmitoyl-lipoteichoic acid synthesis (n=24), linked, unsubstituted (rxn10289_c0), EC 2.7.8.12
   24 CDPglycerol + Diglucosyl-1,2 dipalmitoylglycerol <-> 24 CMP + 24 H+ + Palmitoyllipoteichoic acid (n=24), linked, unsubstituted  (cytosol)
   Genes: tagF

290. palmitoyl-lipoteichoic acid synthesis (n=24), linked, glucose substituted (rxn10298_c0), EC 2.4.1.52
   24 UDP-glucose + Palmitoyllipoteichoic acid (n=24), linked, unsubstituted <-> 24 UDP + Palmitoyllipoteichoic acid (n=24), linked, glucose substituted  (cytosol)
   Genes: tagE

291. palmitoyl-lipoteichoic acid synthesis (n=24), linked, N-acetylglucosamine substituted (rxn10307_c0), EC 2.7.8.-
   24 UDP-N-acetylglucosamine + Palmitoyllipoteichoic acid (n=24), linked, unsubstituted <-> 24 UDP + Palmitoyllipoteichoic acid (n=24), linked, N-acetyl-D-glucosamine  (cytosol)
   Genes: tagO

292. 14-methyl-trans-hexa-dec-2-enoyl-ACP:NAD+ oxidoreductase (A-specific) (rxn05438_c0), EC 1.3.1.0
   NADH + H+ + 14-methyl-trans-hexa-dec-2-enoyl-ACP -> NAD + 14-methyl-hexa-decanoyl-ACP  (cytosol)
   Genes: fabI

293. FACOAL150(ISO) (rxn05249_c0), EC 6.2.1.3
   ATP + CoA + fa3 -> PPi + AMP + fa3coa  (cytosol)
   Genes: ydaB or lcfA or lcfB or yhfT or ldeI

294. Dihydrolipoamide:NAD+ oxidoreductase (rxn01241_c0), EC 1.8.1.4
   NAD + Dihydrolipoamide <-> NADH + H+ + Lipoamide  (cytosol)
   Genes: acoL or pdhD or lpdV

295. Lysophospholipase L2 (2-acylglycerophosphotidate, n-C14:1) (rxn08819_c0), EC 3.1.1.5
   H2O + 2-tetradec-7-enoyl-sn-glycerol 3-phosphate -> 2 H+ + Glycerol-3-phosphate + tetradecenoate  (cytosol)
   Genes: ytpA

296. murein D,D-endopeptidase (murein4px4px4p) (periplasm) (rxn08898_c0)
   H2O + three disacharide linked murein units (tetrapeptide crosslinked tetrapeptide (A2pm->D-ala) & tetrapeptide corsslinked tetrapeptide (A2pm->D-ala)) (middle of chain) <-> three disacharide linked murein units (tetrapeptide crosslinked tetrapeptide (A2pm->D-ala), one uncrosslinked tetrapaptide) (middle of chain)  (cytosol)
   Genes: dacC or dacA or ldcB or dacB or dacF

297. diacylglycerol kinase (n-C12:0) (rxn08294_c0), EC 2.7.1.107
   ATP + 1,2-Diacyl-sn-glycerol didodecanoyl -> ADP + 1,2-didodecanoyl-sn-glycerol 3-phosphate  (cytosol)
   Genes: unpK

298. CDP-diacylglycerol synthetase (n-C12:0) (rxn08306_c0), EC 2.7.7.41
   CTP + 1,2-didodecanoyl-sn-glycerol 3-phosphate -> PPi + H+ + CDP-1,2-didodecanoylglycerol  (cytosol)
   Genes: cdsA

299. FMNH2-dependent monooxygenase (rxn08467_c0), EC 1.14.14.5
   O2 + FMNH2 + Isethionate -> H2O + FMN + H+ + Sulfite + Glycolaldehyde  (cytosol)
   Genes: ssuD

300. GLYCOLALD-DEHYDROG-RXN (rxn30685_c0)
   NAD + Glycolaldehyde -> NADH + Glycolate  (cytosol)

301. 4-methyl-trans-hex-2-enoyl-ACP:NAD+ oxidoreductase (A-specific) (rxn05433_c0), EC 1.3.1.0
   NADH + H+ + 4-methyl-trans-hex-2-enoyl-ACP -> NAD + 4-methyl-hexanoyl-ACP  (cytosol)
   Genes: fabI

302. heptosyltransferase IV (LPS core synthesis) (rxn08713_c0)
   ADP-L-glycero-D-manno-heptose + glucosyl-glucosyl-galactosyl-glucosyl-inner core oligosaccharide lipid A <-> ADP + core oligosaccharide lipid A  (cytosol)
   Genes: ytcC

303. 6-phospho-beta-D-glucosyl-(1->4)-D-glucose 6-phosphoglucohydrolase (rxn00608_c0), EC 3.2.1.86
   H2O + cellobiose 6-phoshate -> D-Glucose + D-glucose-6-phosphate  (cytosol)
   Genes: bglA or gmuD or bglC or licH or bglH

304. 8-methyl-trans-non-2-enoyl-ACP:NAD+ oxidoreductase (A-specific) (rxn05447_c0), EC 1.3.1.0
   NADH + H+ + 8-methyl-trans-non-2-enoyl-ACP -> NAD + 8-methyl-nonanoyl-ACP  (cytosol)
   Genes: fabI

305. Undecaprenyl-diphospho-N-acetylmuramoyl-(N-acetylglucosamine)- (rxn03409_c0), EC 6.3.1.2
   ATP + NH3 + Undecaprenyl-diphospho-N-acetylmuramoyl--N-acetylglucosamine-L-ala-D-glu-meso-2-6-diaminopimeloyl-D-ala-D-ala -> ADP + Phosphate + H+ + Undecaprenyl-diphospho-N-acetylmuramoyl-(N-acetylglucosamine)-L-alanyl-D-glutaminyl-meso-2,6-diaminopimeloyl-D-alanyl-D-alanine  (cytosol)
   Genes: glnA

306. CDP-glycerol:poly(glycerophosphate) glycerophosphotransferase (rxn10192_c0), EC 2.7.8.12
   45 CDPglycerol + N-Acetyl-beta-D-mannosaminyl-1,4-N-acetyl-D- glucosaminyldiphosphoundecaprenol <-> 45 CMP + 45 H+ + Prenol-45n teichoic acid  (cytosol)
   Genes: tagF

307. Poly(glycerol-phosphate) alpha-glucosyltransferase (rxn10193_c0), EC 2.4.1.52
   45 UDP-glucose + Prenol-45n teichoic acid <-> 45 UDP + Prenol-45n teichoic acid-glucose substituted  (cytosol)
   Genes: tagE

308. isopentadecanoyl-UDP-glucosyltransferase (monoglucosyl) (rxn10286_c0)
   UDP-glucose + 1,2-Diisopentadecanoyl-sn-glycerol <-> UDP + Monoglucosyl-1,2 diisopentadecanoylglycerol  (cytosol)
   Genes: ykoN

309. isopentadecanoyl-UDP-glucosyltransferase (diglucosyl) (rxn10277_c0)
   UDP-glucose + Monoglucosyl-1,2 diisopentadecanoylglycerol <-> UDP + Diglucosyl-1,2 diisopentadecanoylglycerol  (cytosol)
   Genes: ykoN

310. isopentadecanoyl-lipoteichoic acid synthesis (n=24), linked, unsubstituted (rxn10295_c0), EC 2.7.8.12
   24 CDPglycerol + Diglucosyl-1,2 diisopentadecanoylglycerol <-> 24 CMP + 24 H+ + Isopentadecanoyllipoteichoic acid (n=24), linked, unsubstituted  (cytosol)
   Genes: tagF

311. isopentadecanoyl-lipoteichoic acid synthesis (n=24), linked, N-acetylglucosamine substituted (rxn10313_c0), EC 2.7.8.-
   24 UDP-N-acetylglucosamine + Isopentadecanoyllipoteichoic acid (n=24), linked, unsubstituted <-> 24 UDP + Isopentadecanoyllipoteichoic acid (n=24), linked, N-acetyl-D-glucosamine  (cytosol)
   Genes: tagO

312. 3-hydroxyacyl-[acyl-carrier-protein] dehydratase (n-C14:1) (rxn07977_c0), EC 4.2.1.61
   (R)-3-hydroxy-cis-myristol-7-eoyl-[acyl-carrier protein] <-> H2O + trans-3-cis-7-myristoleoyl-[acyl-carrier protein]  (cytosol)
   Genes: fabZ

313. Nomega,Nomega'-dimethyl-L-arginine dimethylamidohydrolase (rxn01819_c0), EC 3.5.3.18
   H2O + NG,NG-Dimethyl-L-arginine -> Citrulline + (CH3)2NH  (cytosol)
   Genes: ddaH

314. Acetamide amidohydrolase (rxn00231_c0), EC 3.5.1.4
   H2O + Acetamide -> NH3 + Acetate  (cytosol)
   Genes: mtnU

315. myristoyl-UDP-glucosyltransferase (monoglucosyl) (rxn10281_c0)
   UDP-glucose + 1,2-Diacyl-sn-glycerol ditetradecanoyl <-> UDP + Monoglucosyl-1,2 dimyristoylglycerol  (cytosol)
   Genes: ykoN

316. myristoyl-UDP-glucosyltransferase (diglucosyl) (rxn10272_c0)
   UDP-glucose + Monoglucosyl-1,2 dimyristoylglycerol <-> UDP + Diglucosyl-1,2 dimyristoylglycerol  (cytosol)
   Genes: ykoN

317. myristoyl-lipoteichoic acid synthesis (n=24), linked, unsubstituted (rxn10290_c0), EC 2.7.8.12
   24 CDPglycerol + Diglucosyl-1,2 dimyristoylglycerol <-> 24 CMP + 24 H+ + Myristoyllipoteichoic acid (n=24), linked, unsubstituted  (cytosol)
   Genes: tagF

318. myristoyl-lipoteichoic acid synthesis (n=24), linked, glucose substituted (rxn10299_c0), EC 2.4.1.52
   24 UDP-glucose + Myristoyllipoteichoic acid (n=24), linked, unsubstituted <-> 24 UDP + Myristoyllipoteichoic acid (n=24), linked, glucose substituted  (cytosol)
   Genes: tagE

319. myristoyl-lipoteichoic acid synthesis (n=24), linked, N-acetylglucosamine substituted (rxn10308_c0), EC 2.7.8.-
   24 UDP-N-acetylglucosamine + Myristoyllipoteichoic acid (n=24), linked, unsubstituted <-> 24 UDP + Myristoyllipoteichoic acid (n=24), linked, N-acetyl-D-glucosamine  (cytosol)
   Genes: tagO

320. 4-amino-2-methyl-5-phosphomethylpyrimidine synthetase (rxn08131_c0)
   H2O + NAD + AIR <-> NADH + 2 Formate + 4 H+ + 4-Amino-5-phosphomethyl-2-methylpyrimidine  (cytosol)
   Genes: thiC

321. isotetradecanoyl-Diacylglycerol kinase (rxn10255_c0), EC 2.7.1.107
   ATP + 1,2-Diisotetradecanoyl-sn-glycerol <-> ADP + 1,2-diisotetradecanoyl-sn-glycerol 3-phosphate  (cytosol)
   Genes: unpK

322. isotetradecanoyl-phosphatidate cytidylyltransferase (rxn10222_c0), EC 2.7.7.41
   CTP + 1,2-diisotetradecanoyl-sn-glycerol 3-phosphate -> PPi + H+ + CDP-1,2-diisotetradecanoylglycerol  (cytosol)
   Genes: cdsA

323. 5-methyl-trans-hex-2-enoyl-ACP:NAD+ oxidoreductase (A-specific) (rxn05439_c0), EC 1.3.1.0
   NADH + H+ + 5-methyl-trans-hex-2-enoyl-ACP -> NAD + 5-methyl-hexanoyl-ACP  (cytosol)
   Genes: fabI

324. Nucleoside triphosphate pyrophosphorylase (dttp) (rxn09014_c0), EC 3.6.1.-
   H2O + TTP -> PPi + 2 H+ + dTMP  (cytosol)
   Genes: yabN

325. diacylglycerol kinase (n-C14:0) (rxn08295_c0), EC 2.7.1.107
   ATP + 1,2-Diacyl-sn-glycerol ditetradecanoyl -> ADP + 1,2-ditetradecanoyl-sn-glycerol 3-phosphate  (cytosol)
   Genes: unpK

326. CDP-diacylglycerol synthetase (n-C14:0) (rxn08307_c0), EC 2.7.7.41
   CTP + 1,2-ditetradecanoyl-sn-glycerol 3-phosphate -> PPi + H+ + CDP-1,2-ditetradecanoylglycerol  (cytosol)
   Genes: cdsA

327. diacylglycerol kinase (n-C16:1) (rxn08298_c0), EC 2.7.1.107
   ATP + 1,2-Diacyl-sn-glycerol dihexadec-9-enoyl -> ADP + 1,2-dihexadec-9-enoyl-sn-glycerol 3-phosphate  (cytosol)
   Genes: unpK

328. CDP-diacylglycerol synthetase (n-C16:1) (rxn08310_c0), EC 2.7.7.41
   CTP + 1,2-dihexadec-9-enoyl-sn-glycerol 3-phosphate -> PPi + H+ + CDP-1,2-dihexadec-9-enoylglycerol  (cytosol)
   Genes: cdsA

329. rxn42230_c0, EC 2.5.1.17
   2 ATP + Reduced-Flavoproteins + 2 Cbi(II) <-> 3 H+ + 2 Triphosphate + 2 Adenosyl cobinamide + Oxidized-Flavoproteins  (cytosol)
   Genes: yvqK

330. adenylate kinase (Inorganic triphosphate) (rxn10052_c0)
   AMP + Triphosphate <-> ADP + PPi  (cytosol)
   Genes: adk

331. rxn04132 (rxn04132_c0)
   H2O + 5-Hydroxyisourate -> CO2 + H+ + (R)-Allantoin  (cytosol)

332. rxn04133 (rxn04133_c0)
   H2O + 5-Hydroxyisourate -> CO2 + H+ + Allantoin  (cytosol)

333. Allantoin amidohydrolase (rxn01748_c0), EC 3.5.2.5
   H2O + Allantoin <-> Allantoate  (cytosol)
   Genes: pucH

334. enterobactin Fe(III) binding (spontaneous) (rxn08502_e0)
   Enterobactin + fe3 -> Fe-enterochlin  (extracellular)

335. DNA synthesis (rxn05294_c0)
   0.516638 dATP + 0.516638 dGTP + 0.516638 dCTP + 0.516638 TTP -> DNA + 2.06655 PPi  (cytosol)
   Genes: (topA and dnaA and (ssbB or ssbA) and yoqV and dnaEC and dnaI and spcB and gyrB and (hbs or hupN) and priA and holA and gyrA and scpA and dnaN and smc and holB and dnaX) or dnaG or polC

336. mRNA synthesis (rxn05295_c0)
   0.524959 ATP + 0.647183 GTP + 0.398729 CTP + 0.430787 UTP -> mRNA + 2.00166 PPi  (cytosol)
   Genes: (rpoC or rpoB) and rnpA and rnc and sigA and walK and rpoA and (rpoC or rpoB) and nusA and walR

337. Adenosine 3',5'-bisphosphate 3'-phosphohydrolase (rxn00137_c0), EC 3.1.3.7
   H2O + Adenosine 3-5-bisphosphate -> Phosphate + AMP  (cytosol)

338. riboflavin synthase alpha chain (rxn11279_c0)
   5-Amino-6--5-phosphoribitylaminouracil + 4--1-D-Ribitylamino-5-aminouracil -> Phosphate + 2 6-7-Dimethyl-8--1-D-ribityllumazine  (cytosol)

339. 3-oxoacyl-[acyl-carrier-protein] reductase (rxn12939_c0)
   NADPH + H+ + 3-Oxohexanoyl-[acp] -> 3-hydroxyhexanoyl-acp + NADP  (cytosol)

340. 3-hydroxyacyl-[acyl-carrier-protein] dehydrase (rxn12928_c0)
   3-hydroxyhexanoyl-acp -> H2O + (2E)-Hexenoyl-[acp]  (cytosol)

341. 3-oxoacyl-[acyl-carrier-protein] reductase (rxn12944_c0)
   NADPH + H+ + 3-oxohexadecanoyl-acp -> 3-hydroxypalmitoyl-acp + NADP  (cytosol)

342. 3-hydroxyacyl-thioester dehydratase (rxn12994_c0)
   3-hydroxypalmitoyl-acp -> H2O + (2E)-Hexadecenoyl-[acp]  (cytosol)

343. 3-oxoacyl-[acyl-carrier-protein] reductase (rxn12943_c0)
   NADPH + H+ + 3-oxotetradecanoyl-acp -> 3-hydroxytetradecanoyl-acp + NADP  (cytosol)

344. 3-hydroxyacyl-[acyl-carrier-protein] dehydrase (rxn12934_c0)
   3-hydroxytetradecanoyl-acp -> H2O + (2E)-Tetradecenoyl-[acp]  (cytosol)

345. 3-oxoacyl-[acyl-carrier-protein] reductase (rxn12942_c0)
   NADPH + H+ + 3-oxododecanoyl-acp -> NADP + 3-hydroxydodecanoyl-acp  (cytosol)

346. 3-hydroxyacyl-[acyl-carrier-protein] dehydrase (rxn12932_c0)
   3-hydroxydodecanoyl-acp -> H2O + (2E)-Dodecenoyl-[acp]  (cytosol)

347. 3-oxoacyl-[acyl-carrier-protein] reductase (rxn12941_c0)
   NADPH + H+ + 3-oxodecanoyl-acp -> NADP + 3-hydroxydecanoyl-acp  (cytosol)

348. 3-hydroxyacyl-[acyl-carrier-protein] dehydrase (rxn12930_c0)
   3-hydroxydecanoyl-acp -> H2O + (2E)-Decenoyl-[acp]  (cytosol)

349. 4-amino-2-methyl-5-phosphomethylpyrimidine synthetase (rxn10095_c0)
   H2O + AIR -> 2 Formate + 4 H+ + 4-Amino-5-phosphomethyl-2-methylpyrimidine  (cytosol)

350. RXN-7678 (rxn30917_c0)
   NADP + Chlorophyll b -> NADPH + O2 + 7(1)-Hydroxychlorophyll a  (cytosol)

351. rxn47493_c0
   NH3 + phosphoribulosylformimino-AICAR-phosphate -> H2O + H+ + D-erythro-imidazol-glycerol-phosphate + AICAR  (cytosol)

352. biotin-carboxyl-carrier-protein:carbon-dioxide ligase (ADP-forming) (rxn06672_c0), EC 6.3.4.14
   ATP + H2CO3 + Holo-[carboxylase] -> ADP + Phosphate + H+ + Carboxybiotin-carboxyl-carrier protein  (cytosol)
   Genes: accB and birA and accC

353. Acetyl-CoA:carbon-dioxide ligase (ADP-forming) (rxn06673_c0), EC 6.4.1.2
   Acetyl-CoA + Carboxybiotin-carboxyl-carrier protein -> Malonyl-CoA + Holo-[carboxylase]  (cytosol)
   Genes: (yqjD or accA) and (yqjD or accD)

354. b-ketoacyl synthetase (n-C18:1) (rxn10030_c0)
   15 NADPH + Acetyl-CoA + 22 H+ + 8 Malonyl-CoA -> 7 H2O + 15 NADP + 9 CoA + 8 CO2 + octadecenoate  (cytosol)